Pathway: Terpenoid backbone biosynthesis - Salmonella enterica subsp. enterica serovar Typhimurium 798
KEGG pathway sef00900
Organism: Salmonella enterica subsp. enterica serovar Typhimurium 798 (Prokaryotes > Bacteria > Enterobacteria > Salmonella)
The steps and any description are KEGG's general ones. This genome's genes are matched to them by orthology.
Class: Metabolism > Metabolism of terpenoids and polyketides

Terpenoids, also known as isoprenoids, are a large class of natural products consisting of isoprene (C5) units. There are two biosynthetic pathways, the mevalonate pathway and the non-mevalonate pathway or the MEP/DOXP pathway, for the terpenoid building blocks: isopentenyl diphosphate (IPP) and dimethylallyl diphosphate (DMAPP). The action of prenyltransferases then generates higher-order building blocks: geranyl diphosphate (GPP), farsenyl diphosphate (FPP), and geranylgeranyl diphosphate (GGPP), which are the precursors of monoterpenoids (C10), sesquiterpenoids (C15), and diterpenoids (C20), respectively. Condensation of these building blocks gives rise to the precursors of sterols (C30) and carotenoids (C40). The MEP/DOXP pathway is absent in higher animals and fungi, but in green plants the MEP/DOXP and mevalonate pathways co-exist in separate cellular compartments. The MEP/DOXP pathway, operating in the plastids, is responsible for the formation of essential oil monoterpenes and linalyl acetate, some sesquiterpenes, diterpenes, and carotenoids and phytol. The mevalonate pathway, operating in the cytosol, gives rise to triterpenes, sterols, and most sesquiterpenes.

C5 isoprenoid biosynthesis, non-mevalonate pathway (module M00096, complete in this genome):
1. D-Glyceraldehyde 3-phosphate + Pyruvate <=> 1-Deoxy-D-xylulose 5-phosphate. Pyruvate + D-Glyceraldehyde 3-phosphate <=> 1-Deoxy-D-xylulose 5-phosphate + CO2 (R05636, EC 2.2.1.7). Catalysed by 1-deoxy-D-xylulose-5-phosphate synthase: dxs (UMN798_0465).
2. 1-Deoxy-D-xylulose 5-phosphate => 2-C-Methyl-D-erythritol 4-phosphate. 2-C-Methyl-D-erythritol 4-phosphate + NADP+ <=> 1-Deoxy-D-xylulose 5-phosphate + NADPH + H+ (R05688, EC 1.1.1.267). Catalysed by 1-deoxy-D-xylulose-5-phosphate reductoisomerase: dxr (UMN798_0241).
3. 2-C-Methyl-D-erythritol 4-phosphate => 4-(Cytidine 5'-diphospho)-2-C-methyl-D-erythritol. 2-C-Methyl-D-erythritol 4-phosphate + CTP <=> 4-(Cytidine 5'-diphospho)-2-C-methyl-D-erythritol + Diphosphate (R05633, EC 2.7.7.60). Catalysed by 2-C-methyl-D-erythritol 4-phosphate cytidylyltransferase: ispD (UMN798_3179).
4. 4-(Cytidine 5'-diphospho)-2-C-methyl-D-erythritol => 2-Phospho-4-(cytidine 5'-diphospho)-2-C-methyl-D-erythritol. 4-(Cytidine 5'-diphospho)-2-C-methyl-D-erythritol + ATP <=> 2-Phospho-4-(cytidine 5'-diphospho)-2-C-methyl-D-erythritol + ADP (R05634, EC 2.7.1.148). Catalysed by 4-diphosphocytidyl-2-C-methyl-D-erythritol kinase: ipk (UMN798_1872).
5. 2-Phospho-4-(cytidine 5'-diphospho)-2-C-methyl-D-erythritol => 2-C-Methyl-D-erythritol 2,4-cyclodiphosphate. 2-Phospho-4-(cytidine 5'-diphospho)-2-C-methyl-D-erythritol <=> 2-C-Methyl-D-erythritol 2,4-cyclodiphosphate + CMP (R05637, EC 4.6.1.12). Catalysed by 2-C-methyl-D-erythritol 2,4-cyclodiphosphate synthase: ispF (UMN798_3178).
6. 2-C-Methyl-D-erythritol 2,4-cyclodiphosphate => 1-Hydroxy-2-methyl-2-butenyl 4-diphosphate. 2-C-Methyl-D-erythritol 2,4-cyclodiphosphate + 2 Reduced ferredoxin <=> 1-Hydroxy-2-methyl-2-butenyl 4-diphosphate + H2O + 2 Oxidized ferredoxin (R08689, EC 1.17.7.1). Catalysed by (E)-4-hydroxy-3-methylbut-2-enyl-diphosphate synthase: gcpE (UMN798_2722). Alternatively: 1-Hydroxy-2-methyl-2-butenyl 4-diphosphate + H2O + Oxidized flavodoxin <=> 2-C-Methyl-D-erythritol 2,4-cyclodiphosphate + Reduced flavodoxin (R10859, EC 1.17.7.3). Catalysed by (E)-4-hydroxy-3-methylbut-2-enyl-diphosphate synthase: gcpE.
7. 1-Hydroxy-2-methyl-2-butenyl 4-diphosphate => Isopentenyl diphosphate. 1-Hydroxy-2-methyl-2-butenyl 4-diphosphate + 2 Reduced ferredoxin + 2 H+ <=> Isopentenyl diphosphate + 2 Oxidized ferredoxin + H2O (R05884, EC 1.17.7.4). Catalysed by 4-hydroxy-3-methylbut-2-en-1-yl diphosphate reductase: lytB (UMN798_0054).
8. Isopentenyl diphosphate <=> Dimethylallyl diphosphate (R01123, EC 5.3.3.2). Catalysed by isopentenyl-diphosphate Delta-isomerase: idi (UMN798_3303).

C10-C20 isoprenoid biosynthesis, bacteria (module M00364, complete in this genome):
1. Dimethylallyl diphosphate + Isopentenyl diphosphate => Geranyl diphosphate. Dimethylallyl diphosphate + Isopentenyl diphosphate <=> Diphosphate + Geranyl diphosphate (R01658, EC 2.5.1.1). Catalysed by farnesyl diphosphate synthase: ispA (UMN798_0466).
2. Geranyl diphosphate + Isopentenyl diphosphate => trans,trans-Farnesyl diphosphate. Geranyl diphosphate + Isopentenyl diphosphate <=> Diphosphate + trans,trans-Farnesyl diphosphate (R02003, EC 2.5.1.10). Catalysed by farnesyl diphosphate synthase: ispA.
3. trans,trans-Farnesyl diphosphate + Isopentenyl diphosphate => Geranylgeranyl diphosphate. Reaction R02061. No gene is listed for this step.

Further reactions:
  Acetyl-CoA <=> Acetoacetyl-CoA. 2 Acetyl-CoA <=> CoA + Acetoacetyl-CoA (R00238, EC 2.3.1.9). Catalysed by acetyl-CoA C-acetyltransferase: UMN798_3282.
  trans-Anhydromevalonate 5-phosphate => Isopentenyl phosphate. trans-Anhydromevalonate 5-phosphate <=> Isopentenyl phosphate + CO2 (R12895, EC 4.1.1.126). Catalysed by flavin prenyltransferase: ubiX (UMN798_2543), UMN798_3169.
  1-Hydroxy-2-methyl-2-butenyl 4-diphosphate => Dimethylallyl diphosphate. Dimethylallyl diphosphate + 2 Oxidized ferredoxin + H2O <=> 1-Hydroxy-2-methyl-2-butenyl 4-diphosphate + 2 Reduced ferredoxin + 2 H+ (R08210, EC 1.17.7.4). Catalysed by 4-hydroxy-3-methylbut-2-en-1-yl diphosphate reductase: lytB.
  trans,trans-Farnesyl diphosphate => di-trans,poly-cis-Undecaprenyl diphosphate. trans,trans-Farnesyl diphosphate + 8 Isopentenyl diphosphate <=> di-trans,poly-cis-Undecaprenyl diphosphate + 8 Diphosphate (R06447, EC 2.5.1.31). Catalysed by undecaprenyl diphosphate synthase: UMN798_0242.
  trans,trans-Farnesyl diphosphate => all-trans-Octaprenyl diphosphate. trans,trans-Farnesyl diphosphate + 5 Isopentenyl diphosphate <=> all-trans-Octaprenyl diphosphate + 5 Diphosphate (R09248, EC 2.5.1.90). Catalysed by octaprenyl-diphosphate synthase: ispB (UMN798_3597).

Modules complete in this genome:
  C10-C20 isoprenoid biosynthesis, bacteria (M00364)
  C5 isoprenoid biosynthesis, non-mevalonate pathway (M00096)
